Path2Models BMID000000142323: Biosynthesis of vancomycin group antibiotics
Organism: Alteromonas macleodii (strain Balearic Sea AD45)
1 reaction and 1 gene.
The model assigns no subsystems; reactions are grouped by the KEGG pathway of their KEGG reaction, so a group may be only a fragment of its pathway. Arrows are two-way because the pipeline did not curate directions.

1. dTDPglucose 4,6-hydro-lyase, EC 4.2.1.46
   H2O + dTDP-4-dehydro-6-deoxy-alpha-D-glucose ⇌ dTDP-alpha-D-glucose  (intracellular)
   Genes: AMBAS45_17070